GLUTATHIONE METABOLISM in an organism or community that the file does not name
Subsystem of reduced_model_WT_P2_Bio143 (LewisLabUCSD/iCHO3K), a genome-scale metabolic model of an organism or community that the file does not name. It holds 16 reactions and 19 genes.

- h2o + o2 + s-sulfanylglutathione → H+ + reduced glutathione + sulfurous acid in the mitochondrion. persulfide dioxygenase, encoded by Ethe1.
- 2 reduced glutathione + 3 hydrogen peroxide → 4 h2o + o2 + oxidized glutathione in the mitochondrion. glutathione peroxidase and catalase, mitochondria, encoded by Gpx4.
- NAD+ + 2 reduced glutathione ⇌ H+ + NADH + oxidized glutathione in the mitochondrion. glutathione:NAD+ oxidoreductase Glutamate metabolism EC:1.8.1.7, encoded by Gsr.
- 2 reduced glutathione + hydrogen peroxide → 2 h2o + oxidized glutathione in the mitochondrion. glutathione peroxidase, mitochondria (EC 1.11.1.9), encoded by Gpx4 or Prdx3 or Gpx1.
- hydrogen peroxide + 2 reduced glutathione → 2 h2o + oxidized glutathione in the extracellular space. glutathione peroxidase (e) (EC 1.11.1.9), encoded by Gpx3 or Gpx6 or Gpx7 or Gpx2 or Gpx1.
- h2o + reduced glutathione ⇌ cys gly c5h10n2o3s + l-glutamate(1-) in the extracellular space. gamma-glutamyltranspeptidase Glutathione metabolism EC:3.4.11.4, encoded by (Ggt5 or Ggt1 or Ggt1 or Ggt7 or Ggt6) or ((Ggt5 or Ggt1 or Ggt1 or Ggt7 or Ggt6) and Ggt1).
- h2o + cys gly c5h10n2o3s → glycine + l-cysteine in the cytosol. alanyl aminopeptidase (cys-gly) (EC 3.4.11.1, 3.4.11.2, 3.4.11.23), encoded by Anpep.
- atp c10h12n5o13p3 + l-glutamate(1-) + l-cysteine → H+ + phosphate + adp c10h12n5o10p2 + gamma-l-glutamyl-l-cysteine in the cytosol. Gamma-glutamylcysteine synthetase (EC 6.3.2.2), encoded by Gclc and Gclm.
- atp c10h12n5o13p3 + glycine + gamma-l-glutamyl-l-cysteine → H+ + reduced glutathione + phosphate + adp c10h12n5o10p2 in the cytosol. glutathione synthetase (EC 6.3.2.3), encoded by Gss.
- hydrogen peroxide + 2 reduced glutathione → 2 h2o + oxidized glutathione in the cytosol. glutathione peroxidase, encoded by Gpx2 or Gpx1 or Gpx4 or Gpx7.
- NAD+ + 2 reduced glutathione ⇌ H+ + NADH + oxidized glutathione in the cytosol. glutathione:NAD+ oxidoreductase Glutamate metabolism EC:1.8.1.7, encoded by Gsr.
- 3 hydrogen peroxide + 2 reduced glutathione → 4 h2o + o2 + oxidized glutathione in the cytosol. glutathione peroxidase and catalase, encoded by Gpx2 or Gpx1 or Gpx4 or Gpx7 or Cat.
- l-alanine [cytosol] + reduced glutathione [cytosol] → cys gly c5h10n2o3s [extracellular space] + 5 l glutamyl l alanine c8h13n2o5 [extracellular space]. g-glutamyltransferase (e), encoded by Ggt1.
- 5 l glutamyl l alanine c8h13n2o5 [extracellular space] → l-alanine [cytosol] + 5-oxoproline [cytosol]. gamma-glutamylcyclotransferase, encoded by Ggct.
- h2o + reduced glutathione → l-glutamate(1-) + cys gly c5h10n2o3s in the cytosol. gamma-glutamyltranspeptidase Glutathione metabolism EC:3.4.11.4, encoded by (Ggt5 or Ggt1 or Ggt1 or Ggt7 or Ggt6) or ((Ggt5 or Ggt1 or Ggt1 or Ggt7 or Ggt6) and Ggt1).
- gamma-l-glutamyl-l-cysteine → l-cysteine + 5-oxoproline in the cytosol. (5-L-Glutamyl)-L-amino-acid 5-glutamyltransferase (cyclizing) (EC 2.3.2.4), encoded by Ggct.

Genes: Ethe1, Anpep, Ggct, Gclc, Gclm, Gpx2, Gpx1, Gpx4, Gpx7, Cat, Gpx3, Gpx6, Prdx3, Gss, Ggt1, Gsr, Ggt5, Ggt7, Ggt6